One subsystem of KBase model GCF_000018945.1, a genome-scale metabolic model of Thermotoga neapolitana DSM 4359: 6 reactions and 6 genes.
The model file names no subsystems; reactions are grouped by the subsystem or pathway that their identifiers have in BiGG, VMH, KEGG or MetaCyc, so a group may be only a fragment of its pathway.

1. (S)-malate hydro-lyase (fumarate-forming), EC 4.2.1.2
   L-Malate <-> H2O + Fumarate  (cytosol)
   Genes: CTN_RS00600 and CTN_RS00605

2. Isocitrate:NADP+ oxidoreductase (decarboxylating), EC 1.1.1.42
   NADP + Isocitrate <-> NADPH + H+ + Oxalosuccinate  (cytosol)
   Genes: CTN_RS07145

3. oxalosuccinate carboxy-lyase (2-oxoglutarate-forming), EC 1.1.1.42, 4.1.1.-
   H+ + Oxalosuccinate -> CO2 + 2-Oxoglutarate  (cytosol)
   Genes: CTN_RS07145

4. isocitrate hydro-lyase (cis-aconitate-forming), EC 4.2.1.3
   Isocitrate <-> H2O + cis-Aconitate  (cytosol)
   Genes: CTN_RS01935 or CTN_RS01930

5. citrate hydro-lyase (cis-aconitate-forming), EC 4.2.1.3, 4.2.1.4
   Citrate <-> H2O + cis-Aconitate  (cytosol)
   Genes: CTN_RS01935 or CTN_RS01930

6. acetyl-CoA:oxaloacetate C-acetyltransferase (thioester-hydrolysing), EC 2.3.3.1, 2.3.3.16, 2.3.3.3
   H2O + Acetyl-CoA + Oxaloacetate -> CoA + H+ + Citrate  (cytosol)
   Genes: CTN_RS01940

Genes: CTN_RS07145, CTN_RS00600, CTN_RS00605, CTN_RS01935, CTN_RS01930, CTN_RS01940

Subsystem: Citrate cycle (TCA cycle)